A KEGG organism pathway
Organism: Thiorhodovibrio frisius (Prokaryotes > Bacteria > other Gammaproteobacteria > Thiorhodovibrio)
Derived from the reference map by orthology, which does not show that the pathway is active here.
Only part of this genome's gene assignments is listed here.

## Reactions
  4-Hydroxy-2-oxopentanoate => Pyruvate + Acetaldehyde. Acetaldehyde + Pyruvate <=> 4-Hydroxy-2-oxopentanoate (R00750, EC 4.1.3.39). Catalysed by 4-hydroxy 2-oxovalerate aldolase: Thiofri_04130.
  trans-Cinnamate => cis-3-(3-Carboxyethenyl)-3,5-cyclohexadiene-1,2-diol. trans-Cinnamate + Oxygen + NADH + H+ <=> cis-3-(3-Carboxyethenyl)-3,5-cyclohexadiene-1,2-diol + NAD+ (R06783, EC 1.14.12.19). Catalysed by 3-phenylpropionate/trans-cinnamate dioxygenase ferredoxin component: carAc (Thiofri_00741).
  Phenylpropanoate => cis-3-(Carboxy-ethyl)-3,5-cyclo-hexadiene-1,2-diol. Phenylpropanoate + Oxygen + NADH + H+ <=> cis-3-(Carboxy-ethyl)-3,5-cyclo-hexadiene-1,2-diol + NAD+ (R06782, EC 1.14.12.19). Catalysed by 3-phenylpropionate/trans-cinnamate dioxygenase ferredoxin component: carAc.

This pathway is Degradation of aromatic compounds - Thiorhodovibrio frisius.
KEGG pathway tfri01220
Class: Pathway map
